EMBL GEMs Dehalobacterium formicoaceticum DMC: Methylglyoxal Metabolism
Organism: Dehalobacterium formicoaceticum DMC
3 reactions and 2 genes.
The model file names no subsystems; reactions are grouped by the subsystem or pathway that their identifiers have in BiGG, VMH, KEGG or MetaCyc, so a group may be only a fragment of its pathway.

reaction | equation | compartment | EC | gene rule | PMID
MGSA: Methylglyoxal synthase | Dihydroxyacetone phosphate → Methylglyoxal + Phosphate | cytosol | 4.2.3.3 | none (spontaneous) | -
LGTHL: Lactoylglutathione lyase | Reduced glutathione + Methylglyoxal → (R)-S-Lactoylglutathione | cytosol | 4.4.1.5 | WP_089612147.1 | -
GLYOX: Hydroxyacylglutathione hydrolase | H2O + (R)-S-Lactoylglutathione → Reduced glutathione + H+ + D-Lactate | cytosol | 3.1.2.6 | WP_089611463.1 | -